A KEGG organism pathway
Organism: Methanocaldococcus lauensis SG7 (Prokaryotes > Archaea > Methanobacteriota > Methanocaldococcus)
Derived from the reference map by orthology, which does not show that the pathway is active here.

Genes
secY (MLAUSG7_0212): Protein translocase subunit SecY [K03076]
secD (MLAUSG7_1369): Protein-export membrane protein SecD [K03072]
secF (MLAUSG7_1282): Protein-export membrane protein SecF [K03074]
srp (MLAUSG7_0882): Signal recognition particle 54 kDa protein [K03106; EC 3.6.5.4]
MLAUSG7_MISCRNA1: Archaea_SRP [K01983]
ftsY (MLAUSG7_0573): Signal recognition particle receptor FtsY [K03110]
secE (MLAUSG7_0684): Protein translocase subunit SecE [K07342]
srp (MLAUSG7_1175): Signal recognition particle 19 kDa protein [K03105]
MLAUSG7_1035: Putative arsenical pump-driving ATPase [K01551; EC 7.3.2.7, 7.3.-.-]
MLAUSG7_1542: Signal sequence peptidase I, SEC11 [K13280; EC 3.4.21.89]

This pathway is Protein export - Methanocaldococcus lauensis SG7.
KEGG pathway mesg03060
Class: Genetic Information Processing > Folding, sorting and degradation
